28037.212 (emmamglass/ProbioticsAndWomensHealth), a genome-scale metabolic model of Streptococcus mitis: subsystems with one or two reactions
The model file names no subsystems; reactions are grouped by the subsystem or pathway that their identifiers have in BiGG, VMH, KEGG or MetaCyc, so a group may be only a fragment of its pathway.
Gene identifiers with a prefix, such as bhan:CGC63_13210, appear to be sequence matches in KEGG and can belong to other species.

lactose degradation II
- H2O + 3-Ketolactose <=> beta-D-Glucose + 3-Keto-beta-D-galactose in the cytosol. 3-Ketolactose Hydrolase (EC 3.2.1.23), encoded by bhan:CGC63_13210 or alus:STSP2_02529 or smb:smi_2021.

Glycosphingolipid biosynthesis - ganglio series
- GM2 + H2O <=> N-Acetyl-beta-D-galactosamine + GM3 in the cytosol. N-Acetyl-D-galactosaminyl-(N-acetylneuraminyl)-D-galactosyl-D- glucosylceramide N-acetylhexosaminohydrolase (EC 3.2.1.52), encoded by fbe:FF125_09250 or sgw:D7D53_08765 or sgw:D7D53_09465.

Biotin metabolism
- BIOT + ATP => Biotinyl-5-AMP + PPi in the cytosol. Biotin:CoA ligase (AMP-forming) (EC 6.2.1.11, 6.3.4.10, 6.3.4.11), encoded by wci:WS105_0555 or std:SPPN_09655.
- Apo-[carboxylase] + Biotinyl-5-AMP <=> AMP + 2 H+ + Holo-[carboxylase] in the cytosol. Biotinyl-5'-AMP:apo-[carboxylase] ligase (AMP-forming) (EC 6.3.4.10, 6.3.4.11, 6.3.4.15), encoded by wci:WS105_0555 or std:SPPN_09655.

molybdenum cofactor biosynthesis
- Molybdate + 5'-O-{[({[(5aR,8R,9aR)-2-amino-4-oxo-6-sulfanyl-7-sulfido-3,5,5a,8,9a,10-hexahydro-4H-pyrano[3,2-g]pteridin-8-yl]methoxy}phosphinato)oxy]phosphinato}adenosine + H+ <=> Mo-molybdopterin + H2O + AMP in the cytosol. Adenylyl-Molybdopterin:Molybdate Molybdate Transferase (Amp-Forming) (EC 2.10.1.1), encoded by aai:AARI_04680 or iva:Isova_2221.

Aminoacyl-tRNA biosynthesis
- Glu-tRNA(Gln) + H2O + ATP + L-Glutamine <=> Gln-tRNA(Gln) + ADP + Phosphate + L-Glutamate + H+ in the cytosol. Glu-Trna(Gln):L-Glutamine Amido-Ligase(Adp-Forming) (EC 6.3.5.7), encoded by ert:EUR_22340 or snv:SPNINV200_03970 or era:ERE_19120 or sgw:D7D53_00930 or ere:EUBREC_1168 or sgw:D7D53_00935.
- Asn-tRNA(Asn) + ADP + Phosphate + L-Glutamate + 2 H+ <=> Asp-tRNA(Asn) + H2O + ATP + L-Glutamine in the cytosol. Asp-tRNA(Asn):L-glutamine amido-ligase (ADP-forming) (EC 6.3.5.6), encoded by ert:EUR_22340 or snv:SPNINV200_03970 or era:ERE_19120 or sgw:D7D53_00930 or ere:EUBREC_1168 or sgw:D7D53_00935.

N-Glycan biosynthesis
- GDP-mannose + Dolichyl phosphate + H+ <=> Dolichyl phosphate D-mannose + GDP in the cytosol. GDPmannose:dolichyl-phosphate O-beta-D-mannosyltransferase (EC 2.4.1.83), encoded by mag:amb1082 or teu:TEU_03795.

Glyoxylate and dicarboxylate metabolism
- 2-Phosphoglycolate + H2O => Glycolate + Phosphate in the cytosol. Phosphoglycolate Phosphatase, Glyoxysomal (EC 3.1.3.18), encoded by sgw:D7D53_09540 or stc:str0217 or spet:CEP67_09565 or tes:BW730_12715.
- H2O + 10-Formyltetrahydrofolate <=> Formate + H+ + Tetrahydrofolate in the cytosol. Formyltetrahydrofolate Hydrolase (EC 3.5.1.10), encoded by hdl:HALDL1_14705.

Carbon fixation in photosynthetic organisms
- D-fructose-6-phosphate + Glyceraldehyde3-phosphate <=> D-Xylulose5-phosphate + D-Erythrose4-phosphate in the cytosol. Transketolase, Putative (EC 2.2.1.1), encoded by smb:smi_0227 or apv:Apar_0129.
- Glycerone-phosphate + D-Erythrose4-phosphate <=> Sedoheptulose 1,7-bisphosphate in the cytosol. Sedoheptulose 1,7-Bisphosphate D-Glyceraldehyde-3-Phosphate-Lyase (EC 4.1.2.-, 4.1.2.13), encoded by stv:V470_06985.

cyanate degradation
- H+ + H2CO3 <=> H2O + CO2 in the cytosol. Carbonic acid hydro-lyase (EC 4.2.1.1), encoded by sgw:D7D53_08935.

Steroid hormone biosynthesis
- Estrone 3-sulfate + H2O => Estrone + Sulfate + H+ in the cytosol. Estrone 3-sulfate sulfohydrolase (EC 3.1.6.1, 3.1.6.2), encoded by vir:X953_15095.

Butirosin and neomycin biosynthesis
- FMNH2 + NAD <=> NADH + FMN + H+ in the cytosol. FMNH2:NAD+ oxidoreductase (EC 1.5.1.-, 1.5.1.29, 1.5.1.39), encoded by lga:LGAS_1750 or lpw:LpgJCM5343_16820 or lpw:LpgJCM5343_16810.
- NADPH + FMN + H+ <=> NADP + FMNH2 in the cytosol. FMN reductase (EC 1.5.1.-, 1.5.1.29, 1.5.1.38), encoded by pnp:IJ22_29990.

Biosynthesis of vancomycin group antibiotics
- (S)-4-Hydroxymandelate + FMN <=> 4-Hydroxybenzoylformate + FMNH2 in the cytosol. rxn04482, encoded by noe:CLI64_13360.

base-degraded thiamine salvage
- NH3 + Toxopyrimidine => (4-amino-2-methylpyrimidin-5-yl)methanaminium + H2O + H+ in the cytosol. 4-amino-5-aminomethyl-2-methylpyrimidine aminohydrolase (EC 3.5.99.2), encoded by spn:SP_0722 or sgw:D7D53_01850.

glycerol degradation V
- Glycerone + Phosphoenolpyruvate => Pyruvate + Glycerone-phosphate in the cytosol. Phosphoenolpyruvate:glycerone phosphotransferase (EC 2.7.1.121), encoded by std:SPPN_05705 or mpro:BJP34_00205 or spv:SPH_1291 or cai:Caci_1098 or spv:SPH_1290.

Fatty Acid Degradation
- 1-Alcohol + NAD <=> RCHO + NADH + H+ in the cytosol. primary_alcohol:NAD+ oxidoreductase (EC 1.1.1.1, 1.1.1.71), encoded by std:SPPN_10495 or sgw:D7D53_08255 or smb:smi_0275 or spng:HMPREF1038_02167 or ene:ENT_01630.
- Crotonyl-CoA + H2O <=> (S)-3-Hydroxybutyryl-CoA in the cytosol. Probable Enoyl-Coa Hydratase/Isomerase (EC 4.2.1.-, 4.2.1.17, 4.2.1.55), encoded by dex:HWD60_13890.

Tyrosine metabolism
- 3,4-Dihydroxymandelaldehyde + NADH + H+ <=> 3,4-Dihydroxyphenylethyleneglycol + NAD in the cytosol. 3,4-Dihydroxyphenylglycolaldehyde Reductase (EC 1.1.1.1), encoded by std:SPPN_10495 or sgw:D7D53_08255 or smb:smi_0275 or spng:HMPREF1038_02167 or ene:ENT_01630.

Styrene degradation
- 3-Vinylcatechol + O2 => 2-Hydroxy-6-oxoocta-2,4,7-trienoate + H+ in the cytosol. rxn03704 (EC 1.13.11.2), encoded by sjj:SPJ_0097.
- Acrylamide + H2O => Acrylate + NH3 in the cytosol. Acrylamidase (EC 3.5.1.4), encoded by lagg:B0E33_10030 or fbt:D770_25305 or vei:Veis_0353.

Biosynthesis of ansamycins
- Aminofructose 6-phosphate + ribose-5-phosphate <=> Iminoerythrose 4-phosphate + Sedoheptulose7-phosphate in the cytosol. 1-deoxy-1-imino-D-erythrose 4-phosphate synthase (EC 2.2.1.1), encoded by smb:smi_0227 or apv:Apar_0129.

Arachidonic acid metabolism
- 15(S)-HPETE + 2 GSH => 15(S)-HETE + H2O + Oxidized glutathione in the cytosol. Glutathione: 15-HPETE oxidoreductase (EC 1.11.1.9), encoded by smb:smi_1774 or hyj:FHG12_14685 or hyz:AXW84_14840.
- 5(S)-HPETE + 2 GSH => 5-HETE + H2O + Oxidized glutathione in the cytosol. Glutathione: 5-HPETE oxidoreductase (EC 1.11.1.9), encoded by smb:smi_1774 or hyj:FHG12_14685 or hyz:AXW84_14840.

Caprolactam degradation
- N-Cyclohexylformamide + H+ <=> Cyclohexyl isocyanide + H2O in the cytosol. N-cyclohexylformamide hydro-lyase (EC 4.2.1.103), encoded by ski:D7D50_04900.

Taurine and hypotaurine metabolism
- ATP + Acetate <=> ADP + Acetylphosphate in the cytosol. Acetate Kinase (Ec:2.7.2.1) (EC 2.7.2.15), encoded by sgw:D7D53_08300 or achr:C2U31_11105.
- Phosphate + Acetyl-CoA <=> CoA + Acetylphosphate in the cytosol. Acetyl-Coa:Phosphate Acetyltransferase (EC 2.3.1.8), encoded by std:SPPN_05470 or fop:FNB79_15840.

Phenylpropanoid biosynthesis
- 5-Hydroxyferuloyl-CoA + S-Adenosyl-L-methionine <=> Sinapoyl-CoA + S-Adenosyl-homocysteine + H+ in the cytosol. S-Adenosyl-L-Methionine:Caffeoyl-Coa 3-O-Methyltransferase (EC 2.1.1.104), encoded by cbae:COR50_09245.
- beta-D-Glucosyl-2-coumarinate + H2O <=> 2-Coumarinate + beta-D-Glucose in the cytosol. Beta-D-Glucosyl-2-Coumarinate Glucohydrolase (EC 3.2.1.21), encoded by now:GBF35_11770 or noa:BKM31_32915.

Penicillin and cephalosporin biosynthesis
- Cephalosporin C + H2O <=> Deacetylcephalosporin C + Acetate + H+ in the cytosol. Cephalosporin-C acetylhdrolase (EC 3.1.1.41), encoded by stv:V470_02440.

Biosynthesis of type II polyketide products
- (S)-DNPA + 2 H+ <=> 5-Deoxodihydrokalafungin in the cytosol. rxn04527, encoded by sdv:BN159_2506.

S-methyl-5'-thioadenosine degradation III
- H2O + H+ + 5-Methylthioadenosine <=> 5'-Deoxy-5'-methylthioinosine + NH3 in the cytosol. S-Methyl-5'-Thioadenosine Amidohydrolase (EC 3.5.4.31), encoded by sgw:D7D53_05150 or spp:SPP_1375.

Cyanoamino acid metabolism
- H2O + (R)-Prunasin <=> Mandelonitrile + ALPHA-D-GLUCOSE in the cytosol. (R)-Prunasin beta-D-glucohydrolase (EC 3.2.1.118), encoded by now:GBF35_11770 or noa:BKM31_32915.
- (R)-Prunasin + ALPHA-D-GLUCOSE <=> (R)-Amygdalin + H2O in the cytosol. amygdalin beta-glucosidase (EC 3.2.1.117), encoded by now:GBF35_11770 or noa:BKM31_32915.

ribose phosphorylation
- Ribose <=> beta-D-Ribofuranose in the cytosol. D-Ribose Pyranase (EC 5.-.-.-, 5.4.99.-, 5.4.99.62), encoded by std:SPPN_06005.

superpathway of seleno-compound metabolism
- O-Acetyl-L-serine + Selenide <=> Acetate + Selenocysteine in the cytosol. O3-Acetyl-L-serine acetate-lyase (adding hydrogen sulfide) (EC 2.5.1.47), encoded by sgw:D7D53_09230.

Synthesis and degradation of ketone bodies
- Acetoacetyl-CoA + H2O + Acetyl-CoA => HMG-CoA + CoA + H+ in the cytosol. Hydroxymethylglutaryl Coa Synthase, Mitochondrial (EC 2.3.3.10, 4.1.3.5), encoded by spn:SP_1727.

beta-Alanine metabolism
- 3-Hydroxypropanoyl-CoA <=> Acrylyl-CoA + H2O in the cytosol. 3-Hydroxypropionyl-CoA hydro-lyase (EC 4.2.1.116, 4.2.1.17), encoded by dex:HWD60_13890.

unsaturated, even numbered fatty acid beta-oxidation
- 3-Hydroxybutanoyl-CoA <=> H2O + Crotonyl-CoA in the cytosol. Atech2 (EC 4.2.1.119, 4.2.1.17, 4.2.1.55), encoded by dex:HWD60_13890.

iron reduction and absorption
- 2 Fe2+ [extracellular] <=> 2 Fe2+ [cytosol]. RXN-9458.ce, no gene assigned.

L-lysine biosynthesis I
- Pyruvate + L-Aspartate4-semialdehyde => Dihydrodipicolinate + 2 H2O + H+ in the cytosol. L-Aspartate-4-Semialdehyde Hydro-Lyase (Adding Pyruvate And Cyclizing) (EC 4.2.1.52), no gene assigned.

assimilatory sulfate reduction II
- 6 Oxidized-ferredoxins + 3 H2O + H2S <=> 6 Reduced-ferredoxins + 6 H+ + Sulfite in the cytosol. SULFITE-REDUCTASE-FERREDOXIN-RXN (EC 1.8.7.1), no gene assigned.

L-methionine biosynthesis IV (archaea)
- 3 H+ + H2S + L-Aspartate4-semialdehyde + 2 Reduced-ferredoxins <=> H2O + Homocysteine + 2 Oxidized-ferredoxins in the cytosol. rxn41427_c (EC 2.8.1.m), no gene assigned.

nitrogen fixation II (flavodoxin)
- N2 + H2O + ATP + 7 H+ + 6 Reduced-flavodoxins <=> ADP + Phosphate + 2 NH3 + 6 Oxidized-flavodoxins in the cytosol. Reduced Flavodoxin:Dinitrogen Oxidoreductase (Atp-Hydrolysing) (EC 1.19.6.1), no gene assigned.

hydrogen production I
- 2 H2 + NAD + 2 Oxidized-ferredoxins <=> NADH + 3 H+ + 2 Reduced-ferredoxins in the cytosol. bifurcating [FeFe] hydrogenase (EC 1.12.1.4), no gene assigned.

nitrite-dependent anaerobic methane oxidation
- 2 NO <=> O2 + N2 in the cytosol. R09996, no gene assigned.